One subsystem of AGORA2 Actinomyces turicensis ACS 279 V Col4, a genome-scale metabolic model of Actinomyces turicensis ACS 279 V Col4, version 2.01: 18 reactions and 5 genes.

1. Hydrolysis of L-alanyl-L-aspartate, EC 3.4.11.23
   L-alanyl-L-aspartate + Water <-> L-alanine + L-aspartate  (cytosol)
   Genes: (g.28017.CDS.1513 or g.28017.CDS.1340) or g.28017.CDS.116 or (g.28017.CDS.1176 or g.28017.CDS.373)

2. Hydrolysis of L-alanyl-L-glutamine, EC 3.4.11.23
   L-alanyl-L-glutamine + Water <-> L-alanine + L-glutamine  (cytosol)
   Genes: (g.28017.CDS.1340 or g.28017.CDS.1513) or g.28017.CDS.116 or (g.28017.CDS.1176 or g.28017.CDS.373)

3. Hydrolysis of L-alanyl-L-glutamate, EC 3.4.11.23
   L-alanyl-L-glutamate + Water <-> L-alanine + L-glutamate  (cytosol)
   Genes: (g.28017.CDS.1513 or g.28017.CDS.1340) or g.28017.CDS.116 or (g.28017.CDS.373 or g.28017.CDS.1176)

4. Hydrolysis of L-alanylglycine, EC 3.4.11.23
   L-alanylglycine + Water <-> L-alanine + Glycine  (cytosol)
   Genes: (g.28017.CDS.1340 or g.28017.CDS.1513) or g.28017.CDS.116 or (g.28017.CDS.373 or g.28017.CDS.1176)

5. Hydrolysis of L-alanyl-L-histidine, EC 3.4.11.23
   L-alanyl-L-histidine + Water <-> L-alanine + L-histidine  (cytosol)
   Genes: (g.28017.CDS.1513 or g.28017.CDS.1340) or g.28017.CDS.116 or (g.28017.CDS.373 or g.28017.CDS.1176)

6. Hydrolysis of L-alanyl-L-leucine, EC 3.4.11.23
   L-alanyl-L-leucine + Water <-> L-alanine + L-leucine  (cytosol)
   Genes: (g.28017.CDS.1513 or g.28017.CDS.1340) or g.28017.CDS.116 or (g.28017.CDS.1176 or g.28017.CDS.373)

7. Hydrolysis of L-alanyl-L-threonine, EC 3.4.11.23
   L-alanyl-L-threonine + Water <-> L-alanine + L-threonine  (cytosol)
   Genes: (g.28017.CDS.1513 or g.28017.CDS.1340) or g.28017.CDS.116 or (g.28017.CDS.1176 or g.28017.CDS.373)

8. Hydrolysis of L-methionyl-L-alanine, EC 3.4.11.23
   Water + L-methionyl-L-alanine <-> L-alanine + L-methionine  (cytosol)
   Genes: (g.28017.CDS.1513 or g.28017.CDS.1340) or g.28017.CDS.116 or (g.28017.CDS.373 or g.28017.CDS.1176)

9. Hydrolysis of Glycyl-L-methionine, EC 3.4.11.23
   Glycyl-L-methionine + Water <-> Glycine + L-methionine  (cytosol)
   Genes: (g.28017.CDS.1513 or g.28017.CDS.1340) or g.28017.CDS.116 or (g.28017.CDS.1176 or g.28017.CDS.373)

10. Hydrolysis of Glycyl-L-asparagine, EC 3.4.11.23
   Glycyl-L-asparagine + Water <-> L-asparagine + Glycine  (cytosol)
   Genes: (g.28017.CDS.1340 or g.28017.CDS.1513) or g.28017.CDS.116 or (g.28017.CDS.1176 or g.28017.CDS.373)

11. Hydrolysis of Glycyl-L-aspartate, EC 3.4.11.23
   Glycyl-L-aspartate + Water <-> L-aspartate + Glycine  (cytosol)
   Genes: (g.28017.CDS.1340 or g.28017.CDS.1513) or g.28017.CDS.116 or (g.28017.CDS.1176 or g.28017.CDS.373)

12. Hydrolysis of Glycyl-L-glutamine, EC 3.4.11.23
   Glycyl-L-glutamine + Water <-> L-glutamine + Glycine  (cytosol)
   Genes: (g.28017.CDS.1340 or g.28017.CDS.1513) or g.28017.CDS.116 or (g.28017.CDS.373 or g.28017.CDS.1176)

13. Hydrolysis of Glycyl-L-glutamate, EC 3.4.11.23
   Glycyl-L-glutamate + Water <-> L-glutamate + Glycine  (cytosol)
   Genes: (g.28017.CDS.1513 or g.28017.CDS.1340) or g.28017.CDS.116 or (g.28017.CDS.373 or g.28017.CDS.1176)

14. Hydrolysis of Glycylleucine, EC 3.4.11.2
   Glycylleucine + Water <-> Glycine + L-leucine  (cytosol)
   Genes: (g.28017.CDS.1340 or g.28017.CDS.1513) or g.28017.CDS.116 or (g.28017.CDS.373 or g.28017.CDS.1176)

15. Hydrolysis of Glycylphenylalanine, EC 3.4.11.2
   Glycylphenylalanine + Water <-> Glycine + L-phenylalanine  (cytosol)
   Genes: (g.28017.CDS.1513 or g.28017.CDS.1340) or g.28017.CDS.116 or (g.28017.CDS.373 or g.28017.CDS.1176)

16. Hydrolysis of Prolylglycine, EC 3.4.13.18
   Glycylproline + Water <-> Glycine + L-proline  (cytosol)
   Genes: (g.28017.CDS.1340 or g.28017.CDS.1513) or g.28017.CDS.116 or (g.28017.CDS.373 or g.28017.CDS.1176)

17. Hydrolysis of Glycyl-L-tyrosine, EC 3.4.11.23
   Glycyl-L-tyrosine + Water <-> Glycine + L-tyrosine  (cytosol)
   Genes: (g.28017.CDS.1513 or g.28017.CDS.1340) or g.28017.CDS.116 or (g.28017.CDS.1176 or g.28017.CDS.373)

18. Gly-Cys aminopeptidase
   Gly-Cys + Water -> L-cysteine + Glycine  (cytosol)
   Genes: (g.28017.CDS.1340 or g.28017.CDS.1513) or g.28017.CDS.116 or (g.28017.CDS.373 or g.28017.CDS.1176)

Genes: g.28017.CDS.1513, g.28017.CDS.1340, g.28017.CDS.116, g.28017.CDS.1176, g.28017.CDS.373

Subsystem: Peptide metabolism